One subsystem of AGORA2 Ruminiclostridium sp KB18, a genome-scale metabolic model of Ruminiclostridium sp KB18, version 2.01: 6 reactions.

1. Cobinamide adenyltransferase, EC 2.5.1.17
   ATP + Cobinamide + H+ <=> Adenosyl cobinamide + triphosphate(5-)  (cytosol)
   MetaNetX MNXR81868

2. Adenosyl cobinamide kinase, EC 2.7.1.156
   Adenosyl cobinamide + ATP => Adenosyl cobinamide phosphate + ADP + H+  (cytosol)
   MetaNetX MNXR81559

3. Adenosyl cobinamide phosphate guanyltransferase, EC 2.7.1.156
   Adenosyl cobinamide phosphate + GTP + H+ => Adenosine-GDP-cobinamide + Diphosphate  (cytosol)
   MetaNetX MNXR356

4. Adenosylcobalamin 5-phosphate synthase, EC 3.1.3.73
   Adenosine-GDP-cobinamide + N1-(alpha-D-ribosyl)-5,6-dimethylbenzimidazole => Adenosylcobalamin + GMP + H+  (cytosol)
   MetaNetX MNXR81563

5. Oxygen Independent coproporphyrinogen-III oxidase, EC 1.3.99.22
   2 S-Adenosyl-L-methionine + Coproporphyrinogen III => 2 CO2 + 2 5-Deoxyadenosine + 2 L-methionine + Protoporphyrinogen IX  (cytosol)
   MetaNetX MNXR1273

6. alpha-ribazole 5-phosphate phosphatase, EC 3.1.3.-
   N1-(5-Phospho-alpha-D-ribosyl)-5,6-dimethylbenzimidazole + H2O => phosphate + N1-(alpha-D-ribosyl)-5,6-dimethylbenzimidazole  (cytosol)
   MetaNetX MNXR4671

Subsystem: Vitamin B12 metabolism